One subsystem of Results_151012_ethanol_0.25_iMM904_NADcorrected_1127_FTHFLm_g_m_n_c (tlawrence3/Tasmanian-Devil), a genome-scale metabolic model of Saccharomyces cerevisiae S288C: 15 reactions and 23 genes.
The model file names no subsystems; reactions are grouped by the subsystem or pathway that their identifiers have in BiGG, VMH, KEGG or MetaCyc, so a group may be only a fragment of its pathway.

1. Aconitate hydratase, EC 4.2.1.3
   Citrate ⇌ Isocitrate  (cytosol)
   Genes: ACO1 [YLR304C]

2. R_ICDHy
   Isocitrate → 2_Oxoglutarate + CO2  (cytosol)
   Genes: IDP2 [YLR174W]

3. Fumarase, EC 4.2.1.2
   Fumarate ⇌ L_Malate  (cytosol)
   Genes: FUM1 [YPL262W]

4. Malate dehydrogenase, EC 1.1.1.299, 1.1.1.37
   L_Malate ⇌ Oxaloacetate  (cytosol)
   Genes: MDH2 [YOL126C]

5. Succinate dehydrogenase, EC 1.3.5.1
   Succinate ⇌ Fumarate  (mitochondrion)
   Genes: (SDH3 [YKL141W] and SDH1 [YKL148C] and SDH2 [YLL041C] and SHH4 [YLR164W]) or (SDH4 [YDR178W] and SDH1 [YKL148C] and SDH2 [YLL041C] and SHH3 [YMR118C]) or (SDH4 [YDR178W] and SDH9 [YJL045W] and SDH3 [YKL141W] and SDH2 [YLL041C]) or (SDH4 [YDR178W] and SDH3 [YKL141W] and SDH1 [YKL148C] and SDH2 [YLL041C])

6. Fumarase  mitochondrial, EC 4.2.1.2
   Fumarate ⇌ L_Malate  (mitochondrion)
   Genes: FUM1 [YPL262W]

7. Malate dehydrogenase  mitochondrial, EC 1.1.1.299, 1.1.1.37
   L_Malate ⇌ Oxaloacetate  (mitochondrion)
   Genes: MDH1 [YKL085W]

8. Citrate synthase, EC 2.3.3.1, 2.3.3.16, 2.3.3.3
   Acetyl_CoA + Oxaloacetate → Citrate + Coenzyme_A  (mitochondrion)
   Genes: CIT1 [YNR001C] or CIT3 [YPR001W]

9. Aconitate hydratase, EC 4.2.1.3
   Citrate ⇌ Isocitrate  (mitochondrion)
   Genes: ACO1 [YLR304C] or ACO2 [YJL200C]

10. Isocitrate dehydrogenase  NAD, EC 1.1.1.286, 1.1.1.41
   Isocitrate → 2_Oxoglutarate + CO2  (mitochondrion)
   Genes: IDH1 [YNL037C] and IDH2 [YOR136W]

11. Oxoglutarate dehydrogenase  lipoamide, EC 1.2.4.2
   2_Oxoglutarate + Lipoamide ⇌ CO2 + S_Succinyldihydrolipoamide  (mitochondrion)
   Genes: KGD1 [YIL125W] and KGD2 [YDR148C] and LPD1 [YFL018C]

12. Oxoglutarate dehydrogenase  dihydrolipoamide S succinyltransferase, EC 2.3.1.61
   Coenzyme_A + S_Succinyldihydrolipoamide → Dihydrolipoamide + Succinyl_CoA  (mitochondrion)
   Genes: KGD1 [YIL125W] and KGD2 [YDR148C] and LPD1 [YFL018C]

13. Succinate  CoA ligase  ADP forming, EC 6.2.1.5
   Coenzyme_A + Succinate ⇌ Succinyl_CoA  (mitochondrion)
   Genes: LSC2 [YGR244C] and LSC1 [YOR142W]

14. Isocitrate dehydrogenase  NADP, EC 1.1.1.42
   Isocitrate → 2_Oxoglutarate + CO2  (mitochondrion)
   Genes: IDP1 [YDL066W]

15. Succinate dehydrogenase  ubiquinone 6   mitochondrial, EC 1.3.5.1
   Ubiquinone_6 + Succinate ⇌ Fumarate + Ubiquinol_6  (mitochondrion)
   Genes: (SDH4 [YDR178W] and SDH3 [YKL141W] and SDH1 [YKL148C] and SDH2 [YLL041C]) or (SDH3 [YKL141W] and SDH1 [YKL148C] and SDH2 [YLL041C] and SHH4 [YLR164W]) or (SDH4 [YDR178W] and SDH1 [YKL148C] and SDH2 [YLL041C] and SHH3 [YMR118C]) or (SDH4 [YDR178W] and SDH9 [YJL045W] and SDH3 [YKL141W] and SDH2 [YLL041C])

Subsystem: Citric Acid Cycle